Transport, periplasmatic in Escherichia coli O104 H4 str 11 02913 (part 1 of 6)
Subsystem of AGORA2 Escherichia coli O104 H4 str 11 02913, a genome-scale metabolic model of Escherichia coli O104 H4 str 11 02913, version 2.01. It holds 1159 reactions.

- 1,5-Diaminopentane [extracellular space] <-> 1,5-Diaminopentane [periplasm]. 1,5-Diaminopentane diffusion extracellular to periplasm, no gene assigned.
- 1,5-Diaminopentane [cytosol] + proton [periplasm] + L-lysine [periplasm] <-> 1,5-Diaminopentane [periplasm] + proton [cytosol] + L-lysine [cytosol]. Lysine/Cadaverine antiporter, periplasmatic, no gene assigned.
- proton [periplasm] + L-lysine [periplasm] <-> proton [cytosol] + L-lysine [cytosol]. L-lysine reversible transport via proton symport, periplasmatic, no gene assigned.
- proton [periplasm] + L-lysine [cytosol] -> proton [cytosol] + L-lysine [periplasm]. L-lysine transport out via proton antiport (cytoplasm to extracellular), periplasmatic, no gene assigned.
- L-lysine [extracellular space] <-> L-lysine [periplasm]. L-lysine diffusion extracellular to periplasm, no gene assigned.
- 1,5-Diaminopentane [cytosol] -> 1,5-Diaminopentane [periplasm]. 1,5-Diaminopentane (cadaverine) export, periplasmatic, no gene assigned.
- 1-hydroxy S-ibuprofen-glucuronide [extracellular space] <-> 1-hydroxy S-ibuprofen-glucuronide [periplasm]. 1-hydroxy S-ibuprofen-glucuronide diffusion extracellular to periplasm, no gene assigned.
- 1-hydroxy S-ibuprofen-glucuronide [periplasm] + proton [periplasm] -> 1-hydroxy S-ibuprofen-glucuronide [cytosol] + proton [cytosol]. Glucuronate transport in via proton symport (in),1-hydroxy S-ibuprofen-glucuronide, periplasmatic, no gene assigned.
- 1-hydroxy S-ibuprofen [cytosol] -> 1-hydroxy S-ibuprofen [periplasm]. beta-glucuronidase reaction product export,1-hydroxy S-ibuprofen, periplasmatic, no gene assigned.
- 1-hydroxy S-ibuprofen [extracellular space] <-> 1-hydroxy S-ibuprofen [periplasm]. 1-hydroxy S-ibuprofen diffusion extracellular to periplasm, no gene assigned.
- 1-OH-midazolam-glucuronide [extracellular space] <-> 1-OH-midazolam-glucuronide [periplasm]. 1-OH-midazolam-glucuronide diffusion extracellular to periplasm, no gene assigned.
- 1-OH-midazolam-glucuronide [periplasm] + proton [periplasm] -> 1-OH-midazolam-glucuronide [cytosol] + proton [cytosol]. Glucuronate transport in via proton symport 1-OH-midazolam-glucuronide, periplasmatic, no gene assigned.
- 1-OH-midazolam [cytosol] -> 1-OH-midazolam [periplasm]. beta-glucuronidase reaction product export 1-OH-midazolam, periplasmatic, no gene assigned.
- 1-OH-midazolam [extracellular space] <-> 1-OH-midazolam [periplasm]. 1-OH-midazolam diffusion extracellular to periplasm, no gene assigned.
- 2-Dehydro-3-deoxy-D-gluconate [extracellular space] <-> 2-Dehydro-3-deoxy-D-gluconate [periplasm]. 2-Dehydro-3-deoxy-D-gluconate diffusion extracellular to periplasm, no gene assigned.
- 2-Dehydro-3-deoxy-D-gluconate [periplasm] + proton [periplasm] <-> 2-Dehydro-3-deoxy-D-gluconate [cytosol] + proton [cytosol]. 2-dehydro-3-deoxy-D-gluconate transport via proton symport, reversible, periplasmatic, no gene assigned.
- 2-Demethylmenaquinone 8 [extracellular space] <-> 2-Demethylmenaquinone 8 [periplasm]. 2-Demethylmenaquinone 8 diffusion extracellular to periplasm, no gene assigned.
- 2-Demethylmenaquinone 8 [periplasm] + ATP [cytosol] + Water [cytosol] -> 2-Demethylmenaquinone 8 [cytosol] + ADP [cytosol] + proton [cytosol] + hydrogenphosphate [cytosol]. 2-Demethylmenaquinone 8 uptake via ABC transporter, periplasmatic, no gene assigned.
- 2-hydroxy-atorvastatin-acyl-glucuronide [extracellular space] <-> 2-hydroxy-atorvastatin-acyl-glucuronide [periplasm]. 2-hydroxy-atorvastatin-acyl-glucuronide diffusion extracellular to periplasm, no gene assigned.
- 2-hydroxy-atorvastatin-acyl-glucuronide [periplasm] + proton [periplasm] -> 2-hydroxy-atorvastatin-acyl-glucuronide [cytosol] + proton [cytosol]. Glucuronate transport in via proton symport 2-hydroxy-atorvastatin-acyl-glucuronide, periplasmatic, no gene assigned.
- 2-hydroxy-atorvastatin-acid / ortho-hydroxy-atorvastatin acid [cytosol] -> 2-hydroxy-atorvastatin-acid / ortho-hydroxy-atorvastatin acid [periplasm]. beta-glucuronidase reaction product export 2-hydroxy-atorvastatin-acid / ortho-hydroxy-atorvastatin acid, periplasmatic, no gene assigned.
- 2-hydroxy-atorvastatin-acid / ortho-hydroxy-atorvastatin acid [extracellular space] <-> 2-hydroxy-atorvastatin-acid / ortho-hydroxy-atorvastatin acid [periplasm]. 2-hydroxy-atorvastatin-acid / ortho-hydroxy-atorvastatin acid diffusion extracellular to periplasm, no gene assigned.
- 2-hydroxy-atorvastatin-lactone-glucuronide [extracellular space] <-> 2-hydroxy-atorvastatin-lactone-glucuronide [periplasm]. 2-hydroxy-atorvastatin-lactone-glucuronide diffusion extracellular to periplasm, no gene assigned.
- 2-hydroxy-atorvastatin-lactone-glucuronide [periplasm] + proton [periplasm] -> 2-hydroxy-atorvastatin-lactone-glucuronide [cytosol] + proton [cytosol]. Glucuronate transport in via proton symport 2-hydroxy-atorvastatin-lactone-glucuronide, periplasmatic, no gene assigned.
- 2-hydroxy-atorvastatin-lactone / ortho-hydroxy-atorvastatin lactone [cytosol] -> 2-hydroxy-atorvastatin-lactone / ortho-hydroxy-atorvastatin lactone [periplasm]. beta-glucuronidase reaction product export 2-hydroxy-atorvastatin-lactone / ortho-hydroxy-atorvastatin lactone, periplasmatic, no gene assigned.
- 2-hydroxy-atorvastatin-lactone / ortho-hydroxy-atorvastatin lactone [extracellular space] <-> 2-hydroxy-atorvastatin-lactone / ortho-hydroxy-atorvastatin lactone [periplasm]. 2-hydroxy-atorvastatin-lactone / ortho-hydroxy-atorvastatin lactone diffusion extracellular to periplasm, no gene assigned.
- 2-hydroxy S-ibuprofen-glucuronide [extracellular space] <-> 2-hydroxy S-ibuprofen-glucuronide [periplasm]. 2-hydroxy S-ibuprofen-glucuronide diffusion extracellular to periplasm, no gene assigned.
- 2-hydroxy S-ibuprofen-glucuronide [periplasm] + proton [periplasm] -> 2-hydroxy S-ibuprofen-glucuronide [cytosol] + proton [cytosol]. Glucuronate transport in via proton symport (in),2-hydroxy S-ibuprofen-glucuronide, periplasmatic, no gene assigned.
- 2-hydroxy-S-ibuprofen [cytosol] -> 2-hydroxy-S-ibuprofen [periplasm]. beta-glucuronidase reaction product export,2-hydroxy-S-ibuprofen, periplasmatic, no gene assigned.
- 2-hydroxy-S-ibuprofen [extracellular space] <-> 2-hydroxy-S-ibuprofen [periplasm]. 2-hydroxy-S-ibuprofen diffusion extracellular to periplasm, no gene assigned.
- 2-Oxobutanoate [extracellular space] <-> 2-Oxobutanoate [periplasm]. 2-Oxobutanoate diffusion extracellular to periplasm, no gene assigned.
- 2-Oxobutanoate [periplasm] + proton [periplasm] <-> 2-Oxobutanoate [cytosol] + proton [cytosol]. 2-Oxobutanoate transport via proton symport, reversible, periplasmatic, no gene assigned.
- 2-Hydroxy Carbamazepine Glucuronide [extracellular space] <-> 2-Hydroxy Carbamazepine Glucuronide [periplasm]. 2-Hydroxy Carbamazepine Glucuronide diffusion extracellular to periplasm, no gene assigned.
- 2-Hydroxy Carbamazepine Glucuronide [periplasm] + proton [periplasm] -> 2-Hydroxy Carbamazepine Glucuronide [cytosol] + proton [cytosol]. Glucuronate transport in via proton symport 2-Hydroxy Carbamazepine Glucuronide, periplasmatic, no gene assigned.
- 2-Hydroxycarbamazepine [cytosol] -> 2-Hydroxycarbamazepine [periplasm]. beta-glucuronidase reaction product export 2-Hydroxycarbamazepine, periplasmatic, no gene assigned.
- 2-Hydroxycarbamazepine [extracellular space] <-> 2-Hydroxycarbamazepine [periplasm]. 2-Hydroxycarbamazepine diffusion extracellular to periplasm, no gene assigned.
- 2-Hydroxymetronidazole Glucuronide [extracellular space] <-> 2-Hydroxymetronidazole Glucuronide [periplasm]. 2-Hydroxymetronidazole Glucuronide diffusion extracellular to periplasm, no gene assigned.
- 2-Hydroxymetronidazole Glucuronide [periplasm] + proton [periplasm] -> 2-Hydroxymetronidazole Glucuronide [cytosol] + proton [cytosol]. Glucuronate transport in via proton symport 2-Hydroxymetronidazole Glucuronide, periplasmatic, no gene assigned.
- 2-Hydroxymetronidazole [cytosol] -> 2-Hydroxymetronidazole [periplasm]. beta-glucuronidase reaction product export 2-Hydroxymetronidazole, periplasmatic, no gene assigned.
- 2-Hydroxymetronidazole [extracellular space] <-> 2-Hydroxymetronidazole [periplasm]. 2-Hydroxymetronidazole diffusion extracellular to periplasm, no gene assigned.
- L-dopa [extracellular space] <-> L-dopa [periplasm]. L-dopa diffusion extracellular to periplasm, no gene assigned.
- L-dopa [periplasm] + Dopamine [cytosol] <-> L-dopa [cytosol] + Dopamine [periplasm]. L-Dopa/Dopamine antiport, periplasmatic, no gene assigned.
- Dopamine [extracellular space] <-> Dopamine [periplasm]. Dopamine diffusion extracellular to periplasm, no gene assigned.
- 3-hydroxy S-ibuprofen-glucuronide [extracellular space] <-> 3-hydroxy S-ibuprofen-glucuronide [periplasm]. 3-hydroxy S-ibuprofen-glucuronide diffusion extracellular to periplasm, no gene assigned.
- 3-hydroxy S-ibuprofen-glucuronide [periplasm] + proton [periplasm] -> 3-hydroxy S-ibuprofen-glucuronide [cytosol] + proton [cytosol]. Glucuronate transport in via proton symport (in),3-hydroxy S-ibuprofen-glucuronide, periplasmatic, no gene assigned.
- 3-hydroxy S-ibuprofen [cytosol] -> 3-hydroxy S-ibuprofen [periplasm]. beta-glucuronidase reaction product export,3-hydroxy S-ibuprofen, periplasmatic, no gene assigned.
- 3-hydroxy S-ibuprofen [extracellular space] <-> 3-hydroxy S-ibuprofen [periplasm]. 3-hydroxy S-ibuprofen diffusion extracellular to periplasm, no gene assigned.
- 3-methoxy-acetaminophen [cytosol] -> 3-methoxy-acetaminophen [periplasm]. beta-glucuronidase reaction product export 3-methoxy-acetaminophen, periplasmatic, no gene assigned.
- 3-methoxy-acetaminophen [extracellular space] <-> 3-methoxy-acetaminophen [periplasm]. 3-methoxy-acetaminophen diffusion extracellular to periplasm, no gene assigned.
- 3-Hydroxy Carbamazepine Glucuronide [extracellular space] <-> 3-Hydroxy Carbamazepine Glucuronide [periplasm]. 3-Hydroxy Carbamazepine Glucuronide diffusion extracellular to periplasm, no gene assigned.
- 3-Hydroxy Carbamazepine Glucuronide [periplasm] + proton [periplasm] -> 3-Hydroxy Carbamazepine Glucuronide [cytosol] + proton [cytosol]. Glucuronate transport in via proton symport 3-Hydroxy Carbamazepine Glucuronide, periplasmatic, no gene assigned.
- 3-Hydroxycarbamazepine [cytosol] -> 3-Hydroxycarbamazepine [periplasm]. beta-glucuronidase reaction product export 3-Hydroxycarbamazepine, periplasmatic, no gene assigned.
- 3-Hydroxycarbamazepine [extracellular space] <-> 3-Hydroxycarbamazepine [periplasm]. 3-Hydroxycarbamazepine diffusion extracellular to periplasm, no gene assigned.
- 3-Hydroxydesloratadine Glucuronide [extracellular space] <-> 3-Hydroxydesloratadine Glucuronide [periplasm]. 3-Hydroxydesloratadine Glucuronide diffusion extracellular to periplasm, no gene assigned.
- 3-Hydroxydesloratadine Glucuronide [periplasm] + proton [periplasm] -> 3-Hydroxydesloratadine Glucuronide [cytosol] + proton [cytosol]. Glucuronate transport in via proton symport 3-Hydroxydesloratadine Glucuronide, periplasmatic, no gene assigned.
- 3-Hydroxydesloratadine [cytosol] -> 3-Hydroxydesloratadine [periplasm]. beta-glucuronidase reaction product export 3-Hydroxydesloratadine, periplasmatic, no gene assigned.
- 3-Hydroxydesloratadine [extracellular space] <-> 3-Hydroxydesloratadine [periplasm]. 3-Hydroxydesloratadine diffusion extracellular to periplasm, no gene assigned.
- 3-Hydroxy N-Desethylamiodarone Glucuronide (3-Hydroxy_MDEA_Glc) (M15) [extracellular space] <-> 3-Hydroxy N-Desethylamiodarone Glucuronide (3-Hydroxy_MDEA_Glc) (M15) [periplasm]. 3-Hydroxy N-Desethylamiodarone Glucuronide (3-Hydroxy_MDEA_Glc) (M15) diffusion extracellular to periplasm, no gene assigned.
- 3-Hydroxy N-Desethylamiodarone Glucuronide (3-Hydroxy_MDEA_Glc) (M15) [periplasm] + proton [periplasm] -> 3-Hydroxy N-Desethylamiodarone Glucuronide (3-Hydroxy_MDEA_Glc) (M15) [cytosol] + proton [cytosol]. Glucuronate transport in via proton symport 3-Hydroxy N-Desethylamiodarone Glucuronide (3-Hydroxy_MDEA_Glc) (M15), periplasmatic, no gene assigned.
- 3-Hydroxy N-Desethylamiodarone (3-Hydroxy_MDEA) (M8) [cytosol] -> 3-Hydroxy N-Desethylamiodarone (3-Hydroxy_MDEA) (M8) [periplasm]. beta-glucuronidase reaction product export 3-Hydroxy N-Desethylamiodarone (3-Hydroxy_MDEA) (M8), periplasmatic, no gene assigned.
- 3-Hydroxy N-Desethylamiodarone (3-Hydroxy_MDEA) (M8) [extracellular space] <-> 3-Hydroxy N-Desethylamiodarone (3-Hydroxy_MDEA) (M8) [periplasm]. 3-Hydroxy N-Desethylamiodarone (3-Hydroxy_MDEA) (M8) diffusion extracellular to periplasm, no gene assigned.
- 3-Hydroxymorphinan O-Glucuronide [extracellular space] <-> 3-Hydroxymorphinan O-Glucuronide [periplasm]. 3-Hydroxymorphinan O-Glucuronide diffusion extracellular to periplasm, no gene assigned.
- 3-Hydroxymorphinan O-Glucuronide [periplasm] + proton [periplasm] -> 3-Hydroxymorphinan O-Glucuronide [cytosol] + proton [cytosol]. Glucuronate transport in via proton symport 3-Hydroxymorphinan O-Glucuronide, periplasmatic, no gene assigned.
- 3-Hydroxymorphinan [cytosol] -> 3-Hydroxymorphinan [periplasm]. beta-glucuronidase reaction product export 3-Hydroxymorphinan, periplasmatic, no gene assigned.
- 3-Hydroxymorphinan [extracellular space] <-> 3-Hydroxymorphinan [periplasm]. 3-Hydroxymorphinan diffusion extracellular to periplasm, no gene assigned.
- 4-Aminobutanoate [extracellular space] <-> 4-Aminobutanoate [periplasm]. 4-Aminobutanoate diffusion extracellular to periplasm, no gene assigned.
- 4-Aminobutanoate [periplasm] + proton [periplasm] -> 4-Aminobutanoate [cytosol] + proton [cytosol]. 4-aminobutyrate reversible transport in via proton symport, irreversible, periplasmatic, no gene assigned.
- 4-Aminobutanoate [cytosol] + L-glutamate [periplasm] <-> 4-Aminobutanoate [periplasm] + L-glutamate [cytosol]. 4-aminobutyrate/glutamate antiport, periplasmatic, no gene assigned.
- 4-Aminobenzoate [extracellular space] <-> 4-Aminobenzoate [periplasm]. 4-Aminobenzoate diffusion extracellular to periplasm, no gene assigned.
- 4-Aminobenzoate [periplasm] + proton [periplasm] -> 4-Aminobenzoate [cytosol] + proton [cytosol]. 4-aminobenzoic acid transport via proton symport, periplasmatic, no gene assigned.
- 4-Dehydroxytempol 1-O-Glucuronide [extracellular space] <-> 4-Dehydroxytempol 1-O-Glucuronide [periplasm]. 4-Dehydroxytempol 1-O-Glucuronide diffusion extracellular to periplasm, no gene assigned.
- 4-Dehydroxytempol 1-O-Glucuronide [periplasm] + proton [periplasm] -> 4-Dehydroxytempol 1-O-Glucuronide [cytosol] + proton [cytosol]. Glucuronate transport in via proton symport 4-Dehydroxytempol 1-O-Glucuronide, periplasmatic, no gene assigned.
- 4-Dehydroxytempol [cytosol] -> 4-Dehydroxytempol [periplasm]. beta-glucuronidase reaction product export 4-Dehydroxytempol, periplasmatic, no gene assigned.
- 4-Dehydroxytempol [extracellular space] <-> 4-Dehydroxytempol [periplasm]. 4-Dehydroxytempol diffusion extracellular to periplasm, no gene assigned.
- 4-OH-midazolam-glucuronide [extracellular space] <-> 4-OH-midazolam-glucuronide [periplasm]. 4-OH-midazolam-glucuronide diffusion extracellular to periplasm, no gene assigned.
- 4-OH-midazolam-glucuronide [periplasm] + proton [periplasm] -> 4-OH-midazolam-glucuronide [cytosol] + proton [cytosol]. Glucuronate transport in via proton symport 4-OH-midazolam-glucuronide, periplasmatic, no gene assigned.
- (4-hydroxyphenyl)acetaldehyde [extracellular space] <-> (4-hydroxyphenyl)acetaldehyde [periplasm]. (4-hydroxyphenyl)acetaldehyde diffusion extracellular to periplasm, no gene assigned.
- (4-hydroxyphenyl)acetaldehyde [periplasm] + proton [periplasm] <-> (4-hydroxyphenyl)acetaldehyde [cytosol] + proton [cytosol]. (4-hydroxyphenyl)acetaldehyde transport in via proton symport reversible, periplasmatic, no gene assigned.
- 4-OH-midazolam [cytosol] -> 4-OH-midazolam [periplasm]. beta-glucuronidase reaction product export 4-OH-midazolam, periplasmatic, no gene assigned.
- 4-OH-midazolam [extracellular space] <-> 4-OH-midazolam [periplasm]. 4-OH-midazolam diffusion extracellular to periplasm, no gene assigned.
- 4-Hydroxydiclofenac Glucuronide [extracellular space] <-> 4-Hydroxydiclofenac Glucuronide [periplasm]. 4-Hydroxydiclofenac Glucuronide diffusion extracellular to periplasm, no gene assigned.
- 4-Hydroxydiclofenac Glucuronide [periplasm] + proton [periplasm] -> 4-Hydroxydiclofenac Glucuronide [cytosol] + proton [cytosol]. Glucuronate transport in via proton symport 4-Hydroxydiclofenac Glucuronide, periplasmatic, no gene assigned.
- 4-Hydroxydiclofenac [cytosol] -> 4-Hydroxydiclofenac [periplasm]. beta-glucuronidase reaction product export 4-Hydroxydiclofenac, periplasmatic, no gene assigned.
- 4-Hydroxydiclofenac [extracellular space] <-> 4-Hydroxydiclofenac [periplasm]. 4-Hydroxydiclofenac diffusion extracellular to periplasm, no gene assigned.
- 4-Hydroxybenzyl Ketoprofen Glucuronide [extracellular space] <-> 4-Hydroxybenzyl Ketoprofen Glucuronide [periplasm]. 4-Hydroxybenzyl Ketoprofen Glucuronide diffusion extracellular to periplasm, no gene assigned.
- 4-Hydroxybenzyl Ketoprofen Glucuronide [periplasm] + proton [periplasm] -> 4-Hydroxybenzyl Ketoprofen Glucuronide [cytosol] + proton [cytosol]. Glucuronate transport in via proton symport 4-Hydroxybenzyl Ketoprofen Glucuronide, periplasmatic, no gene assigned.
- 4-Hydroxybenzyl Ketoprofen [cytosol] -> 4-Hydroxybenzyl Ketoprofen [periplasm]. beta-glucuronidase reaction product export 4-Hydroxybenzyl Ketoprofen, periplasmatic, no gene assigned.
- 4-Hydroxybenzyl Ketoprofen [extracellular space] <-> 4-Hydroxybenzyl Ketoprofen [periplasm]. 4-Hydroxybenzyl Ketoprofen diffusion extracellular to periplasm, no gene assigned.
- 4-Hydroxy Levamisole Glucuronide [extracellular space] <-> 4-Hydroxy Levamisole Glucuronide [periplasm]. 4-Hydroxy Levamisole Glucuronide diffusion extracellular to periplasm, no gene assigned.
- 4-Hydroxy Levamisole Glucuronide [periplasm] + proton [periplasm] -> 4-Hydroxy Levamisole Glucuronide [cytosol] + proton [cytosol]. Glucuronate transport in via proton symport 4-Hydroxy Levamisole Glucuronide, periplasmatic, no gene assigned.
- 4-Hydroxy Levamisole (M1) [cytosol] -> 4-Hydroxy Levamisole (M1) [periplasm]. beta-glucuronidase reaction product export 4-Hydroxy Levamisole (M1), periplasmatic, no gene assigned.
- 4-Hydroxy Levamisole (M1) [extracellular space] <-> 4-Hydroxy Levamisole (M1) [periplasm]. 4-Hydroxy Levamisole (M1) diffusion extracellular to periplasm, no gene assigned.
- 4-Hydroxymethamphetamine Glucuronide [extracellular space] <-> 4-Hydroxymethamphetamine Glucuronide [periplasm]. 4-Hydroxymethamphetamine Glucuronide diffusion extracellular to periplasm, no gene assigned.
- 4-Hydroxymethamphetamine Glucuronide [periplasm] + proton [periplasm] -> 4-Hydroxymethamphetamine Glucuronide [cytosol] + proton [cytosol]. Glucuronate transport in via proton symport 4-Hydroxymethamphetamine Glucuronide, periplasmatic, no gene assigned.
- 4-Hydroxymethamphetamine [cytosol] -> 4-Hydroxymethamphetamine [periplasm]. beta-glucuronidase reaction product export 4-Hydroxymethamphetamine, periplasmatic, no gene assigned.
- 4-Hydroxymethamphetamine [extracellular space] <-> 4-Hydroxymethamphetamine [periplasm]. 4-Hydroxymethamphetamine diffusion extracellular to periplasm, no gene assigned.
- 4-Hydroxypropranolol Glucuronide [extracellular space] <-> 4-Hydroxypropranolol Glucuronide [periplasm]. 4-Hydroxypropranolol Glucuronide diffusion extracellular to periplasm, no gene assigned.
- 4-Hydroxypropranolol Glucuronide [periplasm] + proton [periplasm] -> 4-Hydroxypropranolol Glucuronide [cytosol] + proton [cytosol]. Glucuronate transport in via proton symport 4-Hydroxypropranolol Glucuronide, periplasmatic, no gene assigned.
- 4-Hydroxypropanolol [cytosol] -> 4-Hydroxypropanolol [periplasm]. beta-glucuronidase reaction product export 4-Hydroxypropanolol, periplasmatic, no gene assigned.
- 4-Hydroxypropanolol [extracellular space] <-> 4-Hydroxypropanolol [periplasm]. 4-Hydroxypropanolol diffusion extracellular to periplasm, no gene assigned.
- 4-Hydroxy Triazolam Glucuronide [extracellular space] <-> 4-Hydroxy Triazolam Glucuronide [periplasm]. 4-Hydroxy Triazolam Glucuronide diffusion extracellular to periplasm, no gene assigned.
- 4-Hydroxy Triazolam Glucuronide [periplasm] + proton [periplasm] -> 4-Hydroxy Triazolam Glucuronide [cytosol] + proton [cytosol]. Glucuronate transport in via proton symport 4-Hydroxy Triazolam Glucuronide, periplasmatic, no gene assigned.
- 4-Hydroxytriazolam [cytosol] -> 4-Hydroxytriazolam [periplasm]. beta-glucuronidase reaction product export 4-Hydroxytriazolam, periplasmatic, no gene assigned.
- 4-Hydroxytriazolam [extracellular space] <-> 4-Hydroxytriazolam [periplasm]. 4-Hydroxytriazolam diffusion extracellular to periplasm, no gene assigned.
- 4-Hydroxyvoriconazole Glucuronide [extracellular space] <-> 4-Hydroxyvoriconazole Glucuronide [periplasm]. 4-Hydroxyvoriconazole Glucuronide diffusion extracellular to periplasm, no gene assigned.
- 4-Hydroxyvoriconazole Glucuronide [periplasm] + proton [periplasm] -> 4-Hydroxyvoriconazole Glucuronide [cytosol] + proton [cytosol]. Glucuronate transport in via proton symport 4-Hydroxyvoriconazole Glucuronide, periplasmatic, no gene assigned.
- 4-Hydroxyvoriconazole [cytosol] -> 4-Hydroxyvoriconazole [periplasm]. beta-glucuronidase reaction product export 4-Hydroxyvoriconazole, periplasmatic, no gene assigned.
- 4-Hydroxyvoriconazole [extracellular space] <-> 4-Hydroxyvoriconazole [periplasm]. 4-Hydroxyvoriconazole diffusion extracellular to periplasm, no gene assigned.
- 5-Aminosalicylic Acid (Mesalamine) [extracellular space] <-> 5-Aminosalicylic Acid (Mesalamine) [periplasm]. 5-aminosalicylic acid (Mesalamine) diffusion extracellular to periplasm, no gene assigned.
- 5-Aminosalicylic Acid (Mesalamine) [periplasm] <-> 5-Aminosalicylic Acid (Mesalamine) [cytosol]. 5-aminosalicylic acid permease, periplasmatic, no gene assigned.
- 5-Fluorouracil [extracellular space] <-> 5-Fluorouracil [periplasm]. 5-Fluorouracil diffusion extracellular to periplasm, no gene assigned.
- 5-Fluorouracil [periplasm] <-> 5-Fluorouracil [cytosol]. 5-Fluorouracil transport via Faciliated Diffusion, periplasmatic, no gene assigned.
- 5-Methyltetrahydrofolate [extracellular space] <-> 5-Methyltetrahydrofolate [periplasm]. 5-Methyltetrahydrofolate diffusion extracellular to periplasm, no gene assigned.
- 5-hydroxy-fluvastatin-glucuronide [extracellular space] <-> 5-hydroxy-fluvastatin-glucuronide [periplasm]. 5-hydroxy-fluvastatin-glucuronide diffusion extracellular to periplasm, no gene assigned.
- 5-hydroxy-fluvastatin-glucuronide [periplasm] + proton [periplasm] -> 5-hydroxy-fluvastatin-glucuronide [cytosol] + proton [cytosol]. Glucuronate transport in via proton symport 5-hydroxy-fluvastatin-glucuronide, periplasmatic, no gene assigned.
- 5-hydroxy-fluvastatin [cytosol] -> 5-hydroxy-fluvastatin [periplasm]. beta-glucuronidase reaction product export 5-hydroxy-fluvastatin, periplasmatic, no gene assigned.
- 5-hydroxy-fluvastatin [extracellular space] <-> 5-hydroxy-fluvastatin [periplasm]. 5-hydroxy-fluvastatin diffusion extracellular to periplasm, no gene assigned.
- 5-Hydroxy-Sulfapyridine-O-Glucuronide [extracellular space] <-> 5-Hydroxy-Sulfapyridine-O-Glucuronide [periplasm]. 5-Hydroxy-Sulfapyridine-O-Glucuronide diffusion extracellular to periplasm, no gene assigned.
- 5-Hydroxy-Sulfapyridine-O-Glucuronide [periplasm] + proton [periplasm] -> 5-Hydroxy-Sulfapyridine-O-Glucuronide [cytosol] + proton [cytosol]. Glucuronate transport in via proton symport 5-Hydroxy-Sulfapyridine-O-Glucuronide, periplasmatic, no gene assigned.
- 5-Hydroxy-Sulfapyridine [cytosol] -> 5-Hydroxy-Sulfapyridine [periplasm]. beta-glucuronidase reaction product export 5-Hydroxy-Sulfapyridine, periplasmatic, no gene assigned.
- 5-Hydroxy-Sulfapyridine [extracellular space] <-> 5-Hydroxy-Sulfapyridine [periplasm]. 5-Hydroxy-Sulfapyridine diffusion extracellular to periplasm, no gene assigned.
- 6-beta-OH-gliclazide-glucuronide [extracellular space] <-> 6-beta-OH-gliclazide-glucuronide [periplasm]. 6-beta-OH-gliclazide-glucuronide diffusion extracellular to periplasm, no gene assigned.
- 6-beta-OH-gliclazide-glucuronide [periplasm] + proton [periplasm] -> 6-beta-OH-gliclazide-glucuronide [cytosol] + proton [cytosol]. Glucuronate transport in via proton symport 6-beta-OH-gliclazide-glucuronide, periplasmatic, no gene assigned.
- 6-beta-OH-gliclazide [cytosol] -> 6-beta-OH-gliclazide [periplasm]. beta-glucuronidase reaction product export 6-beta-OH-gliclazide, periplasmatic, no gene assigned.
- 6-beta-OH-gliclazide [extracellular space] <-> 6-beta-OH-gliclazide [periplasm]. 6-beta-OH-gliclazide diffusion extracellular to periplasm, no gene assigned.
- 6-hydroxy-fluvastatin-glucuronide [extracellular space] <-> 6-hydroxy-fluvastatin-glucuronide [periplasm]. 6-hydroxy-fluvastatin-glucuronide diffusion extracellular to periplasm, no gene assigned.
- 6-hydroxy-fluvastatin-glucuronide [periplasm] + proton [periplasm] -> 6-hydroxy-fluvastatin-glucuronide [cytosol] + proton [cytosol]. Glucuronate transport in via proton symport 6-hydroxy-fluvastatin-glucuronide, periplasmatic, no gene assigned.
- 6-hydroxy-fluvastatin [cytosol] -> 6-hydroxy-fluvastatin [periplasm]. beta-glucuronidase reaction product export 6-hydroxy-fluvastatin, periplasmatic, no gene assigned.
- 6-hydroxy-fluvastatin [extracellular space] <-> 6-hydroxy-fluvastatin [periplasm]. 6-hydroxy-fluvastatin diffusion extracellular to periplasm, no gene assigned.
- 7-Aminoclonazepam [extracellular space] <-> 7-Aminoclonazepam [periplasm]. 7-Aminoclonazepam diffusion extracellular to periplasm, no gene assigned.
- 7-beta-OH-gliclazide-glucuronide [extracellular space] <-> 7-beta-OH-gliclazide-glucuronide [periplasm]. 7-beta-OH-gliclazide-glucuronide diffusion extracellular to periplasm, no gene assigned.
- 7-beta-OH-gliclazide-glucuronide [periplasm] + proton [periplasm] -> 7-beta-OH-gliclazide-glucuronide [cytosol] + proton [cytosol]. Glucuronate transport in via proton symport (in),7-beta-OH-gliclazide-glucuronide, periplasmatic, no gene assigned.
- 7-beta-OH-gliclazide [cytosol] -> 7-beta-OH-gliclazide [periplasm]. beta-glucuronidase reaction product export,7-beta-OH-gliclazide, periplasmatic, no gene assigned.
- 7-beta-OH-gliclazide [extracellular space] <-> 7-beta-OH-gliclazide [periplasm]. 7-beta-OH-gliclazide diffusion extracellular to periplasm, no gene assigned.
- 7-Dehydrochenodeoxycholate [extracellular space] <-> 7-Dehydrochenodeoxycholate [periplasm]. 7-Dehydrochenodeoxycholate diffusion extracellular to periplasm, no gene assigned.
- 3alpha,12alpha-Dihydroxy-7-oxo-5beta-cholanate [extracellular space] <-> 3alpha,12alpha-Dihydroxy-7-oxo-5beta-cholanate [periplasm]. 3alpha,12alpha-Dihydroxy-7-oxo-5beta-cholanate diffusion extracellular to periplasm, no gene assigned.
- 3alpha,12alpha-Dihydroxy-7-oxo-5beta-cholanate [periplasm] + proton [periplasm] <-> 3alpha,12alpha-Dihydroxy-7-oxo-5beta-cholanate [cytosol] + proton [cytosol]. Bile acid transport, 7-Dehydrocholate, periplasmatic, no gene assigned.
- 7-hydroxy-Efavirenz Glucuronide [extracellular space] <-> 7-hydroxy-Efavirenz Glucuronide [periplasm]. 7-hydroxy-Efavirenz Glucuronide diffusion extracellular to periplasm, no gene assigned.
- 7-hydroxy-Efavirenz Glucuronide [periplasm] + proton [periplasm] -> 7-hydroxy-Efavirenz Glucuronide [cytosol] + proton [cytosol]. Glucuronate transport in via proton symport 7-hydroxy-Efavirenz Glucuronide, periplasmatic, no gene assigned.
- 7-hydroxy-Efavirenz [cytosol] -> 7-hydroxy-Efavirenz [periplasm]. beta-glucuronidase reaction product export 7-hydroxy-Efavirenz, periplasmatic, no gene assigned.
- 7-hydroxy-Efavirenz [extracellular space] <-> 7-hydroxy-Efavirenz [periplasm]. 7-hydroxy-Efavirenz diffusion extracellular to periplasm, no gene assigned.
- 8,14-Dihydroxyefavirenz Glucuronide [extracellular space] <-> 8,14-Dihydroxyefavirenz Glucuronide [periplasm]. 8,14-Dihydroxyefavirenz Glucuronide diffusion extracellular to periplasm, no gene assigned.
- 8,14-Dihydroxyefavirenz Glucuronide [periplasm] + proton [periplasm] -> 8,14-Dihydroxyefavirenz Glucuronide [cytosol] + proton [cytosol]. Glucuronate transport in via proton symport 8 14-Dihydroxyefavirenz Glucuronide, periplasmatic, no gene assigned.
- 8,14-Dihydroxyefavirenz [cytosol] -> 8,14-Dihydroxyefavirenz [periplasm]. beta-glucuronidase reaction product export 8 14-Dihydroxyefavirenz, periplasmatic, no gene assigned.
- 8,14-Dihydroxyefavirenz [extracellular space] <-> 8,14-Dihydroxyefavirenz [periplasm]. 8,14-Dihydroxyefavirenz diffusion extracellular to periplasm, no gene assigned.
- 8-hydroxy-Efavirenz Glucuronide [extracellular space] <-> 8-hydroxy-Efavirenz Glucuronide [periplasm]. 8-hydroxy-Efavirenz Glucuronide diffusion extracellular to periplasm, no gene assigned.
- 8-hydroxy-Efavirenz Glucuronide [periplasm] + proton [periplasm] -> 8-hydroxy-Efavirenz Glucuronide [cytosol] + proton [cytosol]. Glucuronate transport in via proton symport 8-hydroxy-Efavirenz Glucuronide, periplasmatic, no gene assigned.
- 8-hydroxy-Efavirenz [cytosol] -> 8-hydroxy-Efavirenz [periplasm]. beta-glucuronidase reaction product export 8-hydroxy-Efavirenz, periplasmatic, no gene assigned.
- 8-hydroxy-Efavirenz [extracellular space] <-> 8-hydroxy-Efavirenz [periplasm]. 8-hydroxy-Efavirenz diffusion extracellular to periplasm, no gene assigned.
- N-Acetyl-5-Aminosalicylic Acid [cytosol] <-> N-Acetyl-5-Aminosalicylic Acid [periplasm]. N-Acetyl-5-Aminosalicylic Acid permease, periplasmatic, no gene assigned.
- N-Acetyl-5-Aminosalicylic Acid [extracellular space] <-> N-Acetyl-5-Aminosalicylic Acid [periplasm]. N-Acetyl-5-Aminosalicylic Acid diffusion extracellular to periplasm, no gene assigned.
- Acetaldehyde [extracellular space] <-> Acetaldehyde [periplasm]. acetaldehyde diffusion extracellular to periplasm, no gene assigned.
- Acetaldehyde [periplasm] <-> Acetaldehyde [cytosol]. Acetaldehyde Reversible Transport, periplasmatic, no gene assigned.
- N-acetyl-D-glucosamine [extracellular space] <-> N-acetyl-D-glucosamine [periplasm]. N-acetyl-D-glucosamine diffusion extracellular to periplasm, no gene assigned.
- N-acetyl-D-glucosamine [periplasm] + Phosphoenolpyruvate [cytosol] -> N-acetyl-D-glucosamine 6-phosphate(2-) [cytosol] + Pyruvate [cytosol]. N-Acetyl-D-glucosamine transport via PEP:Pyr PTS, periplasmatic, no gene assigned.
- N-Acetylisoniazid [cytosol] <-> N-Acetylisoniazid [periplasm]. N-Acetylisoniazid permease, periplasmatic, no gene assigned.
- N-Acetylisoniazid [extracellular space] <-> N-Acetylisoniazid [periplasm]. N-Acetylisoniazid diffusion extracellular to periplasm, no gene assigned.
- Acetaminophen glucuronide [extracellular space] <-> Acetaminophen glucuronide [periplasm]. Acetaminophen glucuronide diffusion extracellular to periplasm, no gene assigned.
- Acetaminophen glucuronide [periplasm] + proton [periplasm] -> Acetaminophen glucuronide [cytosol] + proton [cytosol]. Glucuronate transport in via proton symport Acetaminophen glucuronide, periplasmatic, no gene assigned.
- Acetaminophen Glucuronide [extracellular space] <-> Acetaminophen Glucuronide [periplasm]. Acetaminophen Glucuronide diffusion extracellular to periplasm, no gene assigned.
- Acetaminophen Glucuronide [periplasm] + proton [periplasm] -> Acetaminophen Glucuronide [cytosol] + proton [cytosol]. Glucuronate transport in via proton symport Acetaminophen Glucuronide, periplasmatic, no gene assigned.
- acetaminophen/ paracetamol [cytosol] -> acetaminophen/ paracetamol [periplasm]. beta-glucuronidase reaction product export Acetaminophen, periplasmatic, no gene assigned.
- acetaminophen/ paracetamol [extracellular space] <-> acetaminophen/ paracetamol [periplasm]. acetaminophen/ paracetamol diffusion extracellular to periplasm, no gene assigned.
- Acetyl 4-Aminobenzoylglycine Glucuronide [extracellular space] <-> Acetyl 4-Aminobenzoylglycine Glucuronide [periplasm]. Acetyl 4-Aminobenzoylglycine Glucuronide diffusion extracellular to periplasm, no gene assigned.
- Acetyl 4-Aminobenzoylglycine Glucuronide [periplasm] + proton [periplasm] -> Acetyl 4-Aminobenzoylglycine Glucuronide [cytosol] + proton [cytosol]. Glucuronate transport in via proton symport Acetyl 4-Aminobenzoylglycine Glucuronide, periplasmatic, no gene assigned.
- Acetyl 4-Aminobenzoylglycine [cytosol] -> Acetyl 4-Aminobenzoylglycine [periplasm]. beta-glucuronidase reaction product export Acetyl 4-Aminobenzoylglycine, periplasmatic, no gene assigned.
- Acetyl 4-Aminobenzoylglycine [extracellular space] <-> Acetyl 4-Aminobenzoylglycine [periplasm]. Acetyl 4-Aminobenzoylglycine diffusion extracellular to periplasm, no gene assigned.
- Acetate [extracellular space] <-> Acetate [periplasm]. acetate diffusion extracellular to periplasm, no gene assigned.
- Acetate [periplasm] <-> Acetate [cytosol]. acetate transporter, periplasmatic, no gene assigned.
- Adenosine [extracellular space] <-> Adenosine [periplasm]. Adenosine diffusion extracellular to periplasm, no gene assigned.
- Adenosine [periplasm] + proton [periplasm] <-> Adenosine [cytosol] + proton [cytosol]. Adenosine Transport Cnt3, periplasmatic, no gene assigned.
- Adenosylcobalamin [extracellular space] <-> Adenosylcobalamin [periplasm]. Adenosylcobalamin diffusion extracellular to periplasm, no gene assigned.
- Adenosylcobalamin [periplasm] + ATP [cytosol] + Water [cytosol] -> Adenosylcobalamin [cytosol] + ADP [cytosol] + proton [cytosol] + hydrogenphosphate [cytosol]. Adenosylcobalamin transport via ABC system, periplasmatic, no gene assigned.
- Adenosylcobalamin [cytosol] -> Adenosylcobalamin [periplasm]. Release of B12 by SIMPle Diffusion, periplasmatic, no gene assigned.
- 2-Oxoglutarate [extracellular space] <-> 2-Oxoglutarate [periplasm]. 2-Oxoglutarate diffusion extracellular to periplasm, no gene assigned.
- 2-Oxoglutarate [periplasm] + proton [periplasm] <-> 2-Oxoglutarate [cytosol] + proton [cytosol]. 2-oxoglutarate reversible transport via symport, periplasmatic, no gene assigned.
- L-alanyl-L-aspartate [extracellular space] <-> L-alanyl-L-aspartate [periplasm]. L-alanyl-L-aspartate diffusion extracellular to periplasm, no gene assigned.
- L-alanyl-L-aspartate [periplasm] + ATP [cytosol] + Water [cytosol] -> ADP [cytosol] + L-alanyl-L-aspartate [cytosol] + proton [cytosol] + hydrogenphosphate [cytosol]. L-alanyl-L-aspartate transport via ABC system, periplasmatic, no gene assigned.
- L-alanyl-L-glutamine [extracellular space] <-> L-alanyl-L-glutamine [periplasm]. L-alanyl-L-glutamine diffusion extracellular to periplasm, no gene assigned.
- L-alanyl-L-glutamine [periplasm] + ATP [cytosol] + Water [cytosol] -> ADP [cytosol] + L-alanyl-L-glutamine [cytosol] + proton [cytosol] + hydrogenphosphate [cytosol]. L-alanyl-L-glutamine transport via ABC system, periplasmatic, no gene assigned.